Histidine Degradation in Burkholderia cepacia
Subsystem of Burkholderia_cepacia_R1808_SEED_model (yw595/SEED), a genome-scale metabolic model of Burkholderia cepacia. It holds 5 reactions and 5 genes.

1. 4-imidazolone-5-propanoate amidohydrolase (rxn01642), EC 3.5.2.7
   H2O + 4-Imidazolone-5-propanoate => N-Formimino-L-glutamate  (cytosol)
   Genes: peg.2108

2. N-Formimino-L-glutamate iminohydrolase (rxn01640), EC 3.5.3.13
   H2O + N-Formimino-L-glutamate <=> NH3 + N-Formyl-L-glutamate  (cytosol)
   Genes: peg.2107

3. N-Formyl-L-glutamate amidohydrolase (rxn00375), EC 3.5.1.68
   H2O + N-Formyl-L-glutamate <=> L-Glutamate + Formate  (cytosol)
   Genes: peg.2106

4. 4,5-Dihydro-4-oxo-5-imidazolepropanoate hydro-lyase (rxn02085), EC 4.2.1.49
   4-Imidazolone-5-propanoate <=> H2O + Urocanate  (cytosol)
   Genes: peg.2110

5. L-Histidine ammonia-lyase (rxn00867), EC 4.3.1.3
   L-Histidine => NH3 + Urocanate  (cytosol)
   Genes: peg.2112

Genes: peg.2106, peg.2107, peg.2108, peg.2110, peg.2112